Pathway: Nucleotide metabolism - Empedobacter brevis
KEGG pathway ebv01232
Organism: Empedobacter brevis (Prokaryotes > Bacteria > Bacteroidota > Empedobacter)
Genes are placed on KEGG's reference pathway by orthology. The organism may not use every step.
Class: Pathway map

Deoxyribonucleotide biosynthesis, ADP/GDP/CDP/UDP => dATP/dGTP/dCTP/dUTP (module M00053, complete in this genome)
(1) ADP => dADP. dADP + Thioredoxin disulfide + H2O <=> Thioredoxin + ADP (R02017, EC 1.17.4.1). Catalysed by ribonucleoside-diphosphate reductase alpha chain: F0358_16370; ribonucleoside-diphosphate reductase beta chain: F0358_10530, F0358_16375.
(2) dADP <=> dATP. ATP + dADP <=> ADP + dATP (R01137, EC 2.7.4.6). Catalysed by nucleoside-diphosphate kinase: F0358_03060.
(3) New starting compound: GDP => dGDP. dGDP + Thioredoxin disulfide + H2O <=> GDP + Thioredoxin (R02019, EC 1.17.4.1). Catalysed by ribonucleoside-diphosphate reductase alpha chain: F0358_16370; ribonucleoside-diphosphate reductase beta chain: F0358_10530, F0358_16375.
(4) dGDP <=> dGTP. ATP + dGDP <=> ADP + dGTP (R01857, EC 2.7.4.6). Catalysed by nucleoside-diphosphate kinase: F0358_03060.
(5) New starting compound: CDP => dCDP. dCDP + Thioredoxin disulfide + H2O <=> Thioredoxin + CDP (R02024, EC 1.17.4.1). Catalysed by ribonucleoside-diphosphate reductase alpha chain: F0358_16370; ribonucleoside-diphosphate reductase beta chain: F0358_10530, F0358_16375.
(6) dCDP <=> dCTP. ATP + dCDP <=> ADP + dCTP (R02326, EC 2.7.4.6). Catalysed by nucleoside-diphosphate kinase: F0358_03060.
(7) New starting compound: UDP <=> dUDP. dUDP + Thioredoxin disulfide + H2O <=> Thioredoxin + UDP (R02018, EC 1.17.4.1). Catalysed by ribonucleoside-diphosphate reductase alpha chain: F0358_16370; ribonucleoside-diphosphate reductase beta chain: F0358_10530, F0358_16375.
(8) dUDP <=> dUTP. ATP + dUDP <=> ADP + dUTP (R02331, EC 2.7.4.6). Catalysed by nucleoside-diphosphate kinase: F0358_03060.

Guanine ribonucleotide biosynthesis, IMP => GDP,GTP (module M00050, complete in this genome)
(1) IMP => Xanthosine 5'-phosphate. IMP + NAD+ + H2O <=> Xanthosine 5'-phosphate + NADH + H+ (R01130, EC 1.1.1.205). Catalysed by IMP dehydrogenase: guaB (F0358_08260).
(2) Xanthosine 5'-phosphate => GMP. ATP + Xanthosine 5'-phosphate + Ammonia <=> AMP + Diphosphate + GMP (R01230, EC 6.3.5.2). Catalysed by GMP synthase (glutamine-hydrolysing): guaA (F0358_17005). Alternatively: ATP + Xanthosine 5'-phosphate + L-Glutamine + H2O <=> AMP + Diphosphate + GMP + L-Glutamate (R01231, EC 6.3.5.2). Catalysed by GMP synthase (glutamine-hydrolysing): guaA.
(3) GMP <=> GDP. ATP + GMP <=> ADP + GDP (R00332, EC 2.7.4.8). Catalysed by guanylate kinase: F0358_08645.
(4) GDP <=> GTP. ATP + GDP <=> ADP + GTP (R00330, EC 2.7.4.6). Catalysed by nucleoside-diphosphate kinase: F0358_03060.

Pyrimidine ribonucleotide biosynthesis, UMP => UDP/UTP,CDP/CTP (module M00052, complete in this genome)
(1) UMP <=> UDP. ATP + UMP <=> ADP + UDP (R00158, EC 2.7.4.22). Catalysed by uridylate kinase: F0358_15995.
(2) UDP <=> UTP. ATP + UDP <=> ADP + UTP (R00156, EC 2.7.4.6). Catalysed by nucleoside-diphosphate kinase: F0358_03060.
(3) UTP => CTP. ATP + UTP + Ammonia <=> ADP + Orthophosphate + CTP (R00571, EC 6.3.4.2). Catalysed by CTP synthase: F0358_02095. Alternatively: ATP + UTP + L-Glutamine + H2O <=> ADP + Orthophosphate + CTP + L-Glutamate (R00573, EC 6.3.4.2). Catalysed by CTP synthase: F0358_02095.
(4) CTP <=> CDP. ATP + CDP <=> ADP + CTP (R00570, EC 2.7.4.6). Catalysed by nucleoside-diphosphate kinase: F0358_03060.

Adenine ribonucleotide biosynthesis, IMP => ADP,ATP (module M00049, complete in this genome)
(1) IMP => N6-(1,2-Dicarboxyethyl)-AMP. GTP + IMP + L-Aspartate <=> GDP + Orthophosphate + N6-(1,2-Dicarboxyethyl)-AMP (R01135, EC 6.3.4.4). Catalysed by adenylosuccinate synthase: F0358_16425.
(2) N6-(1,2-Dicarboxyethyl)-AMP => AMP. N6-(1,2-Dicarboxyethyl)-AMP <=> Fumarate + AMP (R01083, EC 4.3.2.2). Catalysed by adenylosuccinate lyase: F0358_16435.
(3) AMP <=> ADP. ATP + AMP <=> 2 ADP (R00127, EC 2.7.4.3). Catalysed by adenylate kinase: F0358_07890.
(4) ADP <=> ATP. ATP + NDP <=> ADP + Nucleoside triphosphate (R00331, EC 2.7.4.6). Catalysed by nucleoside-diphosphate kinase: F0358_03060.

Pyrimidine deoxyribonucleotide biosynthesis, UDP => dTTP (module M00938, partly present)
(1) UDP <=> dUDP. Reaction R02018 (F0358_16370, F0358_10530, F0358_16375), as in step 7 of module M00053.
(2) dUDP <=> dUTP. Reaction R02331 (F0358_03060), as in step 8 of module M00053.
(3) dUTP => dUMP. dUTP + H2O <=> dUMP + Diphosphate (R02100, EC 3.6.1.23). Catalysed by dUTP diphosphatase: F0358_03960.
(4) dUMP => dTMP. dUMP + 5,10-Methylenetetrahydrofolate <=> Dihydrofolate + dTMP (R02101, EC 2.1.1.45). Catalysed by thymidylate synthase: F0358_07130.
(5) dTMP => dTDP. Reaction R02094. No gene is listed for this step.
(6) dTDP <=> dTTP. ATP + dTDP <=> ADP + dTTP (R02093, EC 2.7.4.6). Catalysed by nucleoside-diphosphate kinase: F0358_03060.

Guanine ribonucleotide degradation, GMP => Urate (module M00959, partly present)
(1) GMP => Guanosine. GMP + H2O <=> Guanosine + Orthophosphate (R01227, EC 3.1.3.5). Catalysed by 5'-nucleotidase: F0358_11695; 5'/3'-nucleotidase: surE (F0358_07835).
(2) Guanosine <=> Guanine. Guanosine + Orthophosphate <=> Guanine + alpha-D-Ribose 1-phosphate (R02147, EC 2.4.2.1). Catalysed by purine-nucleoside phosphorylase: F0358_11390.
(3) Guanine => Xanthine. Reaction R01676. No gene is listed for this step.
(4) Xanthine => Urate. Reaction R02103 or R02107. No gene is listed for this step.

Further reactions
* IMP => Inosine. IMP + H2O <=> Inosine + Orthophosphate (R01126, EC 3.1.3.5). Catalysed by 5'-nucleotidase: F0358_11695; 5'/3'-nucleotidase: surE.
* AMP => Adenosine. AMP + H2O <=> Adenosine + Orthophosphate (R00183, EC 3.1.3.5). Catalysed by 5'-nucleotidase: F0358_11695; 5'/3'-nucleotidase: surE.
* Inosine <=> Hypoxanthine. Inosine + Orthophosphate <=> Hypoxanthine + alpha-D-Ribose 1-phosphate (R01863, EC 2.4.2.1). Catalysed by purine-nucleoside phosphorylase: F0358_11390.
* Adenine <=> AMP. AMP + Diphosphate <=> Adenine + 5-Phospho-alpha-D-ribose 1-diphosphate (R00190, EC 2.4.2.7). Catalysed by adenine phosphoribosyltransferase: F0358_16465.
* Hypoxanthine => IMP. IMP + Diphosphate <=> Hypoxanthine + 5-Phospho-alpha-D-ribose 1-diphosphate (R01132, EC 2.4.2.8). Catalysed by hypoxanthine phosphoribosyltransferase: hpt (F0358_07885).
* dGTP => Deoxyguanosine. dGTP + H2O <=> Deoxyguanosine + Triphosphate (R01856, EC 3.1.5.1). Catalysed by dGTPase: dgt (F0358_08580).
* dGMP => Deoxyguanosine. dGMP + H2O <=> Deoxyguanosine + Orthophosphate (R01968, EC 3.1.3.5). Catalysed by 5'-nucleotidase: F0358_11695; 5'/3'-nucleotidase: surE.
* Deoxyguanosine <=> Guanine. Deoxyguanosine + Orthophosphate <=> Guanine + 2-Deoxy-D-ribose 1-phosphate (R01969, EC 2.4.2.1). Catalysed by purine-nucleoside phosphorylase: F0358_11390.
* Guanine => GMP. GMP + Diphosphate <=> Guanine + 5-Phospho-alpha-D-ribose 1-diphosphate (R01229, EC 2.4.2.22, 2.4.2.8). Catalysed by hypoxanthine phosphoribosyltransferase: hpt; xanthine phosphoribosyltransferase: xpt (F0358_17000).
* dGMP <=> dGDP. ATP + dGMP <=> ADP + dGDP (R02090, EC 2.7.4.8). Catalysed by guanylate kinase: F0358_08645.
* Cytosine => Uracil. Cytosine + H2O <=> Uracil + Ammonia (R00974, EC 3.5.4.1). Catalysed by cytosine/creatinine deaminase: F0358_12425.
* Uracil => UMP. UMP + Diphosphate <=> Uracil + 5-Phospho-alpha-D-ribose 1-diphosphate (R00966, EC 2.4.2.9). Catalysed by uracil phosphoribosyltransferase: F0358_03190.
* UMP => Uridine. UMP + H2O <=> Uridine + Orthophosphate (R00963, EC 3.1.3.5). Catalysed by 5'-nucleotidase: F0358_11695; 5'/3'-nucleotidase: surE.
* Uridine => UMP. ATP + Uridine <=> ADP + UMP (R00964, EC 2.7.1.48). Catalysed by uridine kinase: F0358_16205.
* Uridine => UMP. GTP + Uridine <=> GDP + UMP (R00968, EC 2.7.1.48). Catalysed by uridine kinase: F0358_16205.
* Uridine <=> Uracil. Uridine + Orthophosphate <=> Uracil + alpha-D-Ribose 1-phosphate (R01876, EC 2.4.2.3). Catalysed by uridine phosphorylase: F0358_12625.
* CMP => Cytidine. CMP + H2O <=> Cytidine + Orthophosphate (R00511, EC 3.1.3.5). Catalysed by 5'-nucleotidase: F0358_11695; 5'/3'-nucleotidase: surE.
* Cytidine => CMP. ATP + Cytidine <=> ADP + CMP (R00513, EC 2.7.1.48). Catalysed by uridine kinase: F0358_16205.
* CMP <=> CDP. ATP + CMP <=> ADP + CDP (R00512, EC 2.7.4.25). Catalysed by CMP/dCMP kinase: F0358_03360.
* Cytidine => CMP. GTP + Cytidine <=> GDP + CMP (R00517, EC 2.7.1.48). Catalysed by uridine kinase: F0358_16205.
* Cytidine => Uridine. Cytidine + H2O <=> Uridine + Ammonia (R01878, EC 3.5.4.5). Catalysed by cytidine deaminase: F0358_01695.
* dCMP => dUMP. dCMP + H2O <=> dUMP + Ammonia (R01663, EC 3.5.4.12). Catalysed by dCMP deaminase: F0358_07370.
* dUMP => Deoxyuridine. dUMP + H2O <=> Deoxyuridine + Orthophosphate (R02102, EC 3.1.3.5). Catalysed by 5'-nucleotidase: F0358_11695; 5'/3'-nucleotidase: surE.
* Deoxyuridine => dUMP. ATP + Deoxyuridine <=> ADP + dUMP (R02099, EC 2.7.1.21). Catalysed by thymidine kinase: F0358_04450.
* dCMP => Deoxycytidine. dCMP + H2O <=> Deoxycytidine + Orthophosphate (R01664, EC 3.1.3.5). Catalysed by 5'-nucleotidase: F0358_11695; 5'/3'-nucleotidase: surE.
* Deoxycytidine => dCMP. ATP + Deoxycytidine <=> ADP + dCMP (R01666, EC 2.7.1.74). Catalysed by deoxyadenosine/deoxycytidine kinase: F0358_10235.
* dCMP <=> dCDP. ATP + dCMP <=> ADP + dCDP (R01665, EC 2.7.4.25). Catalysed by CMP/dCMP kinase: F0358_03360.
* Deoxycytidine => Deoxyuridine. Deoxycytidine + H2O <=> Deoxyuridine + Ammonia (R02485, EC 3.5.4.5). Catalysed by cytidine deaminase: F0358_01695.
* dTMP => Thymidine. dTMP + H2O <=> Thymidine + Orthophosphate (R01569, EC 3.1.3.5). Catalysed by 5'-nucleotidase: F0358_11695; 5'/3'-nucleotidase: surE.
* Thymidine => dTMP. ATP + Thymidine <=> ADP + dTMP (R01567, EC 2.7.1.21). Catalysed by thymidine kinase: F0358_04450.
* dTTP => dTMP. dTTP + H2O <=> dTMP + Diphosphate (R11323, EC 3.6.1.-). Catalysed by nucleoside triphosphate pyrophosphatase: maf (F0358_02960).
* Adenosine <=> Adenine. Adenosine + Orthophosphate <=> Adenine + alpha-D-Ribose 1-phosphate (R01561, EC 2.4.2.1). Catalysed by purine-nucleoside phosphorylase: F0358_11390.
* Xanthine => Xanthosine 5'-phosphate. Xanthosine 5'-phosphate + Diphosphate <=> Xanthine + 5-Phospho-alpha-D-ribose 1-diphosphate (R02142, EC 2.4.2.22, 2.4.2.8). Catalysed by hypoxanthine phosphoribosyltransferase: hpt; xanthine phosphoribosyltransferase: xpt.
* Xanthosine 5'-phosphate => Xanthosine. Xanthosine 5'-phosphate + H2O <=> Xanthosine + Orthophosphate (R02719, EC 3.1.3.5). Catalysed by 5'-nucleotidase: F0358_11695; 5'/3'-nucleotidase: surE.
* Xanthosine <=> Xanthine. Xanthosine + Orthophosphate <=> Xanthine + alpha-D-Ribose 1-phosphate (R02297, EC 2.4.2.1). Catalysed by purine-nucleoside phosphorylase: F0358_11390.
* UTP => UMP. UTP + H2O <=> UMP + Diphosphate (R00662, EC 3.6.1.-). Catalysed by nucleoside triphosphate pyrophosphatase: maf.
* CTP => CMP. CTP + H2O <=> CMP + Diphosphate (R00515, EC 3.6.1.-). Catalysed by nucleoside triphosphate pyrophosphatase: maf.
* XTP => Xanthosine 5'-phosphate. XTP + H2O <=> Xanthosine 5'-phosphate + Diphosphate (R02720, EC 3.6.1.66). Catalysed by XTP/dITP diphosphohydrolase: rdgB (F0358_08980).
* dIDP <=> dITP. ATP + dIDP <=> ADP + dITP (R03530, EC 2.7.4.6). Catalysed by nucleoside-diphosphate kinase: F0358_03060.
* dITP => 2'-Deoxyinosine 5'-phosphate. dITP + H2O <=> 2'-Deoxyinosine 5'-phosphate + Diphosphate (R03531, EC 3.6.1.66). Catalysed by XTP/dITP diphosphohydrolase: rdgB.
* 2'-Deoxyinosine 5'-phosphate => Deoxyinosine. 2'-Deoxyinosine 5'-phosphate + H2O <=> Deoxyinosine + Orthophosphate (R12958, EC 3.1.3.5). Catalysed by 5'-nucleotidase: F0358_11695; 5'/3'-nucleotidase: surE.
* Deoxyinosine <=> Hypoxanthine. Deoxyinosine + Orthophosphate <=> Hypoxanthine + 2-Deoxy-D-ribose 1-phosphate (R02748, EC 2.4.2.1). Catalysed by purine-nucleoside phosphorylase: F0358_11390.
* IDP <=> ITP. ATP + IDP <=> ADP + ITP (R00722, EC 2.7.4.6). Catalysed by nucleoside-diphosphate kinase: F0358_03060.
* dAMP <=> dADP. ATP + dAMP <=> ADP + dADP (R01547, EC 2.7.4.3). Catalysed by adenylate kinase: F0358_07890.
* dAMP => Deoxyadenosine. dAMP + H2O <=> Deoxyadenosine + Orthophosphate (R02088, EC 3.1.3.5). Catalysed by 5'-nucleotidase: F0358_11695; 5'/3'-nucleotidase: surE.
* Deoxyadenosine => dAMP. ATP + Deoxyadenosine <=> ADP + dAMP (R02089, EC 2.7.1.76). Catalysed by deoxyadenosine/deoxycytidine kinase: F0358_10235.
* Deoxyadenosine <=> Adenine. Deoxyadenosine + Orthophosphate <=> Adenine + 2-Deoxy-D-ribose 1-phosphate (R02557, EC 2.4.2.1). Catalysed by purine-nucleoside phosphorylase: F0358_11390.

Modules complete in this genome
* Adenine ribonucleotide biosynthesis, IMP => ADP,ATP (M00049)
* Guanine ribonucleotide biosynthesis, IMP => GDP,GTP (M00050)
* Pyrimidine ribonucleotide biosynthesis, UMP => UDP/UTP,CDP/CTP (M00052)
* Deoxyribonucleotide biosynthesis, ADP/GDP/CDP/UDP => dATP/dGTP/dCTP/dUTP (M00053)
